28189.7 (emmamglass/PATHGENN): Terpenoid backbone biosynthesis
Organism: Capnocytophaga cynodegmi
10 reactions and 7 genes.
The model file names no subsystems; reactions are grouped by the subsystem or pathway that their identifiers have in BiGG, VMH, KEGG or MetaCyc, so a group may be only a fragment of its pathway.
Gene identifiers with a prefix, such as ccyn:CGC48_04935, appear to be sequence matches in KEGG and can belong to other species.

1. Hydroxymethylglutaryl-Coa Reductase (rxn37685_c), EC 1.1.1.88
   Mevalonic acid + 2 NAD + CoA <=> 2 NADH + 2 H+ + HMG-CoA  (cytosol)
   Genes: ccyn:CGC48_04935

2. (E)-4-hydroxy-3-methylbut-2-en-1-yl diphosphate reductase (rxn26481_c), EC 1.17.1.2
   1-Hydroxy-2-methyl-2-butenyl 4-diphosphate + NADH + H+ => H2O + NAD + DMAPP  (cytosol)
   Genes: piv:NCTC13079_00754

3. Isopentenylpyrophosphate Isomerase (rxn19936_c), EC 5.3.3.2
   Isopentenyldiphosphate <=> DMAPP  (cytosol)
   Genes: ccyn:CGC48_11070

4. (2E,6E)-farnesyl diphosphate synthetase (rxn38135_c), EC 2.5.1.1
   Isopentenyldiphosphate + DMAPP => PPi + H+ + Geranyldiphosphate  (cytosol)
   Genes: ccyn:CGC48_00030

5. (2E,6E)-farnesyl diphosphate synthase (rxn38104_c), EC 2.5.1.10
   Geranyldiphosphate + Isopentenyldiphosphate => Farnesyldiphosphate + PPi + H+  (cytosol)
   Genes: ccyn:CGC48_00030

6. Trans,Trans-Farnesyl-Diphosphate:Isopentenyl-Diphosphate Farnesyltranstransferase (rxn38099_c), EC 2.5.1.29
   Isopentenyldiphosphate + Farnesyldiphosphate => Geranylgeranyl diphosphate + PPi + H+  (cytosol)
   Genes: ccyn:CGC48_00030

7. (2E,6E)-Farnesyl-Diphosphate:Isopentenyl-Diphosphate Farnesyltranstransferase (Adding 5 Isopentenyl Units) (rxn09037_c), EC 2.5.1.90
   5 Isopentenyldiphosphate + Farnesyldiphosphate => 5 PPi + 5 H+ + Farnesylfarnesylgeraniol  (cytosol)
   Genes: ccyn:CGC48_07225

8. (E)-4-hydroxy-3-methylbut-2-en-1-yl diphosphate reductase (rxn19956_c), EC 1.17.1.2
   NADPH + H+ + 1-Hydroxy-2-methyl-2-butenyl 4-diphosphate => H2O + NADP + Isopentenyldiphosphate  (cytosol)
   Genes: piv:NCTC13079_00754

9. Di-Trans,Poly-Cis-Decaprenyl-Diphosphate:Isopentenyl-Diphosphate (rxn32376_c), EC 2.5.1.31
   7 Isopentenyldiphosphate + trans,trans,cis-Geranylgeranyl diphosphate => Bactoprenyl diphosphate + 7 PPi + 7 H+  (cytosol)
   Genes: ccyn:CGC48_10290

10. Atp:(R)-5-Diphosphomevalonate Carboxy-Lyase (Adding Atp; Isopentenyl-Diphosphate-Forming) (rxn00829_c), EC 4.1.1.33
   5-diphosphomevalonate + ATP => Isopentenyldiphosphate + ADP + Phosphate + CO2  (cytosol)
   Genes: ccyn:CGC48_07480

Genes: ccyn:CGC48_10290, ccyn:CGC48_11070, ccyn:CGC48_04935, ccyn:CGC48_00030, piv:NCTC13079_00754, ccyn:CGC48_07225, ccyn:CGC48_07480